Steroid metabolism in Bacteroides fragilis HMW 610
Subsystem of AGORA2 Bacteroides fragilis HMW 610, a genome-scale metabolic model of Bacteroides fragilis HMW 610, version 2.01. It holds 3 reactions and 4 genes.

- Acetyl-CoA + cortisol ⇌ CoA + Hydrocortisone acetate in the cytosol. Acetyl-CoA:cortisol O-acetyltransferase, encoded by WP_005809379.1.
- 11-deoxycorticosterone ⇌ 20-Hydroxy-3-oxopregn-4-en-21-al in the cytosol. 11-Deoxycorticosterone ketol-isomerase, encoded by HMPREF1203_RS01620 or WP_005812202.1.
- 3beta-hydroxyandrost-5-en-17-one 3-sulfate(1-) + H2O → 3beta-hydroxyandrost-5-en-17-one + H+ + sulfate in the cytosol. Steryl-Sulfatase (EC 3.1.6.2), encoded by HMPREF1203_RS01050. KEGG R03404; MetaNetX MNXR104605.